A KEGG organism pathway
Organism: Pseudomonas brenneri (Prokaryotes > Bacteria > other Gammaproteobacteria > Pseudomonas)
Projected from a reference pathway through KEGG orthologs, so not all of it need apply to this organism.

[Reaction sequence 1]
1) Sulfate => Adenylyl sulfate. ATP + Sulfate <=> Diphosphate + Adenylyl sulfate (R00529, EC 2.7.7.4). Catalysed by bifunctional enzyme CysN/CysC: cysN (QDY63_05905); sulfate adenylyltransferase subunit 2: cysD (QDY63_05900).
2) Adenylyl sulfate => 3'-Phosphoadenylyl sulfate. ATP + Adenylyl sulfate <=> ADP + 3'-Phosphoadenylyl sulfate (R00509, EC 2.7.1.25). Catalysed by bifunctional enzyme CysN/CysC: cysN.
3) 3'-Phosphoadenylyl sulfate => Sulfite. Thioredoxin + 3'-Phosphoadenylyl sulfate <=> Thioredoxin disulfide + Sulfite + Adenosine 3',5'-bisphosphate (R02021, EC 1.8.4.8). Catalysed by phosphoadenosine phosphosulfate reductase: QDY63_21235.
4) Sulfite => Hydrogen sulfide. Hydrogen sulfide + 3 NADP+ + 3 H2O <=> Sulfite + 3 NADPH + 3 H+ (R00858, EC 1.8.1.2). Catalysed by sulfite reductase (NADPH) flavoprotein alpha-component: QDY63_25055; sulfite reductase (NADPH) hemoprotein beta-component: QDY63_16545.

[Further reactions]
- Thiosulfate => Tetrathionate. 2 Thiosulfate + 2 Ferricytochrome c <=> Tetrathionate + 2 Ferrocytochrome c (R00029, EC 1.8.2.2). Catalysed by thiosulfate dehydrogenase: QDY63_06295, QDY63_14540.
- Thiosulfate => Sulfate. Thiosulfate + 5 H2O + 8 Ferricytochrome c <=> 2 Sulfate + 8 Ferrocytochrome c + 10 H+ (R10151). Catalysed by sulfur-oxidizing protein SoxY: QDY63_18810.
- Hydrogen sulfide => L-Cysteine. O-Acetyl-L-serine + Hydrogen sulfide <=> L-Cysteine + Acetate (R00897, EC 2.5.1.47). Catalysed by cysteine synthase: QDY63_21150.

The pathway described above: Sulfur cycle - Pseudomonas brenneri
KEGG pathway pbre01320
Class: Pathway map

[Modules complete in this genome]
- Cysteine biosynthesis, serine => cysteine (M00021)
- Assimilatory sulfate reduction, sulfate => H2S (M00176)
